Dioxin degradation in Persephonella marina (strain DSM 14350 / EX-H1)
Subsystem of Path2Models BMID000000140410, a genome-scale metabolic model of Persephonella marina (strain DSM 14350 / EX-H1). It holds 2 reactions and 1 gene.
The model assigns no subsystems; reactions are grouped by the KEGG pathway of their KEGG reaction, so a group may be only a fragment of its pathway. Arrows are two-way because the pipeline did not curate directions.

1. acetaldehyde:NAD+ oxidoreductase (CoA-acetylating) (MNXR353_i), EC 1.2.1.10
   H(+) + NADH(2-) + acetyl-CoA(4-) <=> CoA + acetaldehyde + NAD(+)  (intracellular)
   KEGG R00228

2. R03966 (MNXR59574_i), EC 5.3.2.-, 5.3.2.6
   (3E)-2-oxohex-3-enedioate <=> (3E)-2-oxohex-3-enedioate  (intracellular)
   Genes: PERMA_0336
   KEGG R03966